Histidine metabolism in Escherichia coli (genome 562.17622)
Subsystem of BiGGr 562_17622, a genome-scale metabolic model of Escherichia coli (genome 562.17622). It holds 8 reactions and 9 genes.
The model file names no subsystems; reactions are grouped by the subsystem or pathway that their identifiers have in BiGG, VMH, KEGG or MetaCyc, so a group may be only a fragment of its pathway.

- water + L-histidinol(1+) + 2 NAD(1-) => 3 hydron + L-histidine zwitterion + 2 NADH(2-) in the cytosol. histidinol dehydrogenase (EC 1.1.1.23), encoded by EPDCJKAB_01750.
- ATP(4-) + D-ribofuranose 5-phosphate(2-) <=> adenosine 5'-monophosphate(2-) + hydron + 5-O-phosphonato-alpha-D-ribofuranosyl diphosphate(5-) in the cytosol. phosphoribosylpyrophosphate synthetase (EC 2.7.6.1), encoded by EPDCJKAB_02619.
- ATP(4-) + 5-O-phosphonato-alpha-D-ribofuranosyl diphosphate(5-) => diphosphate(3-) + 1-(5-phospho-beta-D-ribosyl)-ATP(6-) in the cytosol. ATP phosphoribosyltransferase (EC 2.4.2.17), encoded by EPDCJKAB_01751.
- water + 1-(5-phospho-beta-D-ribosyl)-ATP(6-) => hydron + diphosphate(3-) + 1-(5-phosphonato-beta-D-ribosyl)-5'-AMP(4-) in the cytosol. phosphoribosyl-ATP pyrophosphatase (EC 3.6.1.31), encoded by EPDCJKAB_01744.
- 1-(5-phospho-beta-D-ribosyl)-5-[(5-phospho-beta-D-ribosylamino)methylideneamino]imidazole-4-carboxamide(4-) <=> 5-[(5-phospho-1-deoxy-D-ribulos-1-ylimino)methylamino]-1-(5-phospho-beta-D-ribosyl)imidazole-4-carboxamide(4-) in the cytosol. 1-(5-phosphoribosyl)-5-[(5-phosphoribosylamino)methylideneamino)imidazole-4-carboxamide isomerase (EC 5.3.1.16), encoded by EPDCJKAB_01746.
- L-glutamine + 5-[(5-phospho-1-deoxy-D-ribulos-1-ylimino)methylamino]-1-(5-phospho-beta-D-ribosyl)imidazole-4-carboxamide(4-) => 5-amino-1-(5-phospho-D-ribosyl)imidazole-4-carboxamide(2-) + D-erythro-1-(imidazol-4-yl)glycerol 3-phosphate(2-) + L-glutamate(1-) + hydron in the cytosol. Imidazole-glycerol-3-phosphate synthase (EC 2.4.2.-, 4.1.3.-, 4.3.2.), encoded by EPDCJKAB_01747 and EPDCJKAB_01745.
- D-erythro-1-(imidazol-4-yl)glycerol 3-phosphate(2-) => water + 3-(imidazol-4-yl)-2-oxopropyl phosphate(2-) in the cytosol. imidazoleglycerol-phosphate dehydratase (EC 4.2.1.19), encoded by EPDCJKAB_01748.
- L-glutamate(1-) + 3-(imidazol-4-yl)-2-oxopropyl phosphate(2-) => 2-oxoglutarate(2-) + L-histidinol phosphate(1-) in the cytosol. histidinol-phosphate transaminase (EC 2.6.1.9), encoded by EPDCJKAB_01749.

Genes: EPDCJKAB_01751, EPDCJKAB_01750, EPDCJKAB_01748, EPDCJKAB_02619, EPDCJKAB_01744, EPDCJKAB_01746, EPDCJKAB_01749, EPDCJKAB_01747, EPDCJKAB_01745